# Cardiolipin Biosynthesis CL(10:0/17:0/18:2(9Z,11Z)/19:0) (SMP0178419)

Organism: Homo sapiens
Category: Metabolic

## Description
Cardiolipin (CL) is an important component of the inner mitochondrial membrane where it constitutes about 20% of the total lipid composition. It is essential for the optimal function of numerous enzymes that are involved in mitochondrial energy metabolism (Wikipedia). Cardiolipin biosynthesis occurs mainly in the mitochondria, but there also exists an alternative synthesis route for CDP-diacylglycerol that takes place in the endoplasmic reticulum. This second route may supplement this pathway. All membrane-localized enzymes are coloured dark green in the image. First, dihydroxyacetone phosphate (or glycerone phosphate) from glycolysis is used by the cytosolic enzyme glycerol-3-phosphate dehydrogenase [NAD(+)] to synthesize sn-glycerol 3-phosphate. Second, the mitochondrial outer membrane enzyme glycerol-3-phosphate acyltransferase esterifies an acyl-group to the sn-1 position of sn-glycerol 3-phosphate to form 1-acyl-sn-glycerol 3-phosphate (lysophosphatidic acid or LPA). Third, the enzyme 1-acyl-sn-glycerol-3-phosphate acyltransferase converts LPA into phosphatidic acid (PA or 1,2-diacyl-sn-glycerol 3-phosphate) by esterifying an acyl-group to the sn-2 position of the glycerol backbone. PA is then transferred to the inner mitochondrial membrane to continue cardiolipin synthesis. Fourth, magnesium-dependent phosphatidate cytidylyltransferase catalyzes the conversion of PA into CDP-diacylglycerol. Fifth, CDP-diacylglycerol--glycerol-3-phosphate 3-phosphatidyltransferase synthesizes phosphatidylglycerophosphate (PGP). Sixth, phosphatidylglycerophosphatase and protein-tyrosine phosphatase dephosphorylates PGP to form phosphatidylglycerol (PG). Last, cardiolipin synthase catalyzes the synthesis of cardiolipin by transferring a phosphatidyl group from a second CDP-diacylglycerol to PG. It requires a divalent metal cation cofactor.

## Reactions among these elements
1. Dihydroxyacetone phosphate + NADH => Glycerol 3-phosphate + NAD; enzyme: Glycerol-3-phosphate dehydrogenase [NAD(+)], cytoplasmic (GPD1)
2. Decanoyl-CoA + Glycerol 3-phosphate => Coenzyme A + LysoPA(10:0/0:0); enzyme: Glycerol-3-phosphate acyltransferase (GPAM), glycerol-3-phosphate acyltransferase
3. LysoPA(10:0/0:0) + Heptadecanoyl-CoA => Coenzyme A + PA(10:0/17:0); enzyme: 1-Acyl-sn-glycerol-3-phosphate acyltransferase epsilon

## Proteins
Glycerol-3-phosphate dehydrogenase [NAD(+)], cytoplasmic (GPD1, P21695); 1-Acyl-sn-glycerol-3-phosphate acyltransferase epsilon (AGPAT5, Q9NUQ2); Phosphatidate cytidylyltransferase 2 (CDS2, O95674); CDP-diacylglycerol--glycerol-3-phosphate 3-phosphatidyltransferase, mitochondrial (PGS1, Q32NB8); Phosphatidylglycerophosphatase and protein-tyrosine phosphatase 1 (PTPMT1, Q8WUK0)

## Metabolites
Cytidine monophosphate; Cytidine triphosphate; Decanoyl-CoA; Dihydroxyacetone phosphate; Glycerol 3-phosphate; Heptadecanoyl-CoA; LysoPA(10:0/0:0); NAD; NADH; PA(10:0/17:0); PG(16:0/16:0)

## References
PMID 16678169, PMID 21173190, PMID 22409430, PMID 16460752, PMID 24549054, PMID 7772607, PMID 14702039, PMID 17974005